# Biosynthesis of nucleotide sugars - Candidatus Melainabacteria bacterium MEL.A1
KEGG pathway mbf01250
Organism: Candidatus Melainabacteria bacterium MEL.A1 (Prokaryotes > Bacteria > Melainabacteria > unclassified Melainabacteria)
Genes are placed on KEGG's reference pathway by orthology. The organism may not use every step.
Class: Pathway map

CMP-KDO biosynthesis, ribulose-5P => CMP-KDO (module M00063, complete in this genome)
1) D-Ribulose 5-phosphate => D-Arabinose 5-phosphate. D-Arabinose 5-phosphate <=> D-Ribulose 5-phosphate (R01530, EC 5.3.1.13). Catalysed by arabinose-5-phosphate isomerase: BHV42_08465.
2) D-Arabinose 5-phosphate => 3-Deoxy-D-manno-octulosonate 8-phosphate. 3-Deoxy-D-manno-octulosonate 8-phosphate + Orthophosphate <=> Phosphoenolpyruvate + D-Arabinose 5-phosphate + H2O (R03254, EC 2.5.1.55). Catalysed by 2-dehydro-3-deoxyphosphooctonate aldolase (KDO 8-P synthase): BHV42_07795.
3) 3-Deoxy-D-manno-octulosonate 8-phosphate => 3-Deoxy-D-manno-octulosonate. 3-Deoxy-D-manno-octulosonate 8-phosphate + H2O <=> 3-Deoxy-D-manno-octulosonate + Orthophosphate (R03350, EC 3.1.3.45). Catalysed by 3-deoxy-D-manno-octulosonate 8-phosphate phosphatase (KDO 8-P phosphatase): BHV42_08460.
4) 3-Deoxy-D-manno-octulosonate => CMP-3-deoxy-D-manno-octulosonate. CTP + 3-Deoxy-D-manno-octulosonate <=> Diphosphate + CMP-3-deoxy-D-manno-octulosonate (R03351, EC 2.7.7.38). Catalysed by 3-deoxy-manno-octulosonate cytidylyltransferase (CMP-KDO synthetase): BHV42_00605.

dTDP-L-Rha biosynthesis, Glc-1P => dTDP-L-Rha (module M00793, complete in this genome)
1) D-Glucose 1-phosphate => dTDP-glucose. dTTP + D-Glucose 1-phosphate <=> Diphosphate + dTDP-glucose (R02328, EC 2.7.7.24). Catalysed by glucose-1-phosphate thymidylyltransferase: BHV42_06690.
2) dTDP-glucose => dTDP-4-oxo-6-deoxy-D-glucose. dTDP-glucose <=> dTDP-4-oxo-6-deoxy-D-glucose + H2O (R06513, EC 4.2.1.46). Catalysed by dTDP-glucose 4,6-dehydratase: BHV42_05405.
3) dTDP-4-oxo-6-deoxy-D-glucose <=> dTDP-4-dehydro-beta-L-rhamnose (R06514, EC 5.1.3.13). Catalysed by dTDP-4-dehydrorhamnose 3,5-epimerase: BHV42_05400.
4) dTDP-4-dehydro-beta-L-rhamnose => dTDP-L-rhamnose. dTDP-L-rhamnose + NADP+ <=> dTDP-4-dehydro-beta-L-rhamnose + NADPH + H+ (R02777, EC 1.1.1.133). Catalysed by dTDP-4-dehydrorhamnose reductase: BHV42_05410.

UDP-MurNAc biosynthesis, Fru-6P => UDP-MurNAc (module M00995, partly present)
1) D-Fructose 6-phosphate => D-Glucosamine 6-phosphate. L-Glutamine + D-Fructose 6-phosphate <=> L-Glutamate + D-Glucosamine 6-phosphate (R00768, EC 2.6.1.16). Catalysed by glutamine---fructose-6-phosphate transaminase (isomerizing): BHV42_01390, BHV42_07810.
2) D-Glucosamine 6-phosphate => alpha-D-Glucosamine 1-phosphate. Reaction R02060. No gene is listed for this step.
3) alpha-D-Glucosamine 1-phosphate => N-Acetyl-alpha-D-glucosamine 1-phosphate. Acetyl-CoA + alpha-D-Glucosamine 1-phosphate <=> CoA + N-Acetyl-alpha-D-glucosamine 1-phosphate (R05332, EC 2.3.1.157). Catalysed by bifunctional UDP-N-acetylglucosamine pyrophosphorylase / glucosamine-1-phosphate N-acetyltransferase: BHV42_00530.
4) N-Acetyl-alpha-D-glucosamine 1-phosphate => UDP-N-acetyl-alpha-D-glucosamine. UTP + N-Acetyl-alpha-D-glucosamine 1-phosphate <=> Diphosphate + UDP-N-acetyl-alpha-D-glucosamine (R00416, EC 2.7.7.23). Catalysed by bifunctional UDP-N-acetylglucosamine pyrophosphorylase / glucosamine-1-phosphate N-acetyltransferase: BHV42_00530.
5) UDP-N-acetyl-alpha-D-glucosamine => UDP-N-acetyl-3-(1-carboxyvinyl)-D-glucosamine. Phosphoenolpyruvate + UDP-N-acetyl-alpha-D-glucosamine <=> UDP-N-acetyl-3-(1-carboxyvinyl)-D-glucosamine + Orthophosphate (R00660, EC 2.5.1.7). Catalysed by UDP-N-acetylglucosamine 1-carboxyvinyltransferase: BHV42_04960.
6) UDP-N-acetyl-3-(1-carboxyvinyl)-D-glucosamine => UDP-N-acetylmuramate. UDP-N-acetylmuramate + NAD+ <=> UDP-N-acetyl-3-(1-carboxyvinyl)-D-glucosamine + NADH + H+ (R03191, EC 1.3.1.98). Catalysed by UDP-N-acetylmuramate dehydrogenase: BHV42_08380. Alternatively: UDP-N-acetylmuramate + NADP+ <=> UDP-N-acetyl-3-(1-carboxyvinyl)-D-glucosamine + NADPH + H+ (R03192, EC 1.3.1.98). Catalysed by UDP-N-acetylmuramate dehydrogenase: BHV42_08380.

UDP-Glc biosynthesis, Glc => UDP-Glc (module M00549, partly present)
1) alpha-D-Glucose => alpha-D-Glucose 6-phosphate. ATP + alpha-D-Glucose <=> ADP + alpha-D-Glucose 6-phosphate (R01786, EC 2.7.1.2). Catalysed by glucokinase: BHV42_04320, BHV42_06445.
2) alpha-D-Glucose 6-phosphate => D-Glucose 1-phosphate. D-Glucose 1-phosphate <=> alpha-D-Glucose 6-phosphate (R00959, EC 5.4.2.2). Catalysed by phosphoglucomutase: BHV42_00170; phosphomannomutase / phosphoglucomutase: BHV42_01210.
3) D-Glucose 1-phosphate => UDP-glucose. Reaction R00289. No gene is listed for this step.

UDP-Xyl/L-Ara biosynthesis, UDP-Glc => UDP-Xyl => UDP-L-Ala (module M00997, partly present)
1) UDP-glucose => UDP-glucuronate. UDP-glucose + H2O + 2 NAD+ <=> UDP-glucuronate + 2 NADH + 2 H+ (R00286, EC 1.1.1.22). Catalysed by UDPglucose 6-dehydrogenase: BHV42_02065.
2) UDP-glucuronate => UDP-D-xylose. UDP-glucuronate <=> UDP-D-xylose + CO2 (R01384, EC 4.1.1.35). Catalysed by UDP-glucuronate decarboxylase: BHV42_06730.
3) UDP-D-xylose <=> UDP-L-arabinose. Reaction R01473. No gene is listed for this step.

GDP-Man biosynthesis, Man => GDP-Man (module M01015, partly present)
1) D-Mannose => D-Mannose 6-phosphate. Reaction R01326. No gene is listed for this step.
2) D-Mannose 6-phosphate <=> D-Mannose 1-phosphate (R01818, EC 5.4.2.8). Catalysed by phosphomannomutase / phosphoglucomutase: BHV42_01210.
3) D-Mannose 1-phosphate => GDP-mannose. GTP + D-Mannose 1-phosphate <=> Diphosphate + GDP-mannose (R00885, EC 2.7.7.13). Catalysed by mannose-1-phosphate guanylyltransferase: BHV42_07190.

Further reactions
- D-glycero-beta-D-manno-Heptose 7-phosphate => D-glycero-beta-D-manno-Heptose 1,7-bisphosphate. ATP + D-glycero-beta-D-manno-Heptose 7-phosphate <=> ADP + D-glycero-beta-D-manno-Heptose 1,7-bisphosphate (R05646, EC 2.7.1.167). Catalysed by D-glycero-beta-D-manno-heptose-7-phosphate kinase: BHV42_08845.
- D-glycero-beta-D-manno-Heptose 1-phosphate => ADP-D-glycero-beta-D-manno-heptose. ATP + D-glycero-beta-D-manno-Heptose 1-phosphate <=> Diphosphate + ADP-D-glycero-beta-D-manno-heptose (R05644, EC 2.7.7.70). Catalysed by D-glycero-beta-D-manno-heptose 1-phosphate adenylyltransferase: BHV42_06485.
- 1,6-Anhydro-N-acetyl-beta-muramate => N-Acetylmuramic acid 6-phosphate. ATP + 1,6-Anhydro-N-acetyl-beta-muramate + H2O <=> ADP + N-Acetylmuramic acid 6-phosphate (R12755, EC 2.7.1.170). Catalysed by anhydro-N-acetylmuramic acid kinase: BHV42_00380.
- UDP-N-acetyl-alpha-D-glucosamine <=> UDP-N-acetyl-D-mannosamine (R00420, EC 5.1.3.14). Catalysed by UDP-N-acetylglucosamine 2-epimerase (non-hydrolysing): BHV42_01130.
- D-Glucose 1-phosphate => ADP-glucose. ATP + D-Glucose 1-phosphate <=> Diphosphate + ADP-glucose (R00948, EC 2.7.7.27). Catalysed by glucose-1-phosphate adenylyltransferase: BHV42_00945.
- alpha-D-Glucose 6-phosphate <=> D-Fructose 6-phosphate (R13199, EC 5.3.1.9). Catalysed by glucose-6-phosphate isomerase: BHV42_01345, BHV42_05755.

Modules complete in this genome
- CMP-KDO biosynthesis, ribulose-5P => CMP-KDO (M00063)
- dTDP-L-Rha biosynthesis, Glc-1P => dTDP-L-Rha (M00793)
